Porphyrin and chlorophyll metabolism in Helicobacter pylori HUP-B14
Subsystem of 1163743.3 (emmamglass/PATHGENN), a genome-scale metabolic model of Helicobacter pylori HUP-B14. It holds 14 reactions and 15 genes.
The model file names no subsystems; reactions are grouped by the subsystem or pathway that their identifiers have in BiGG, VMH, KEGG or MetaCyc, so a group may be only a fragment of its pathway.
Identifiers like fpra:CG447_11805 are KEGG genes, often of other species, which seem to stand in for this genome's matching genes.

- Cobalt-precorrin 5B + S-Adenosyl-L-methionine ⇌ S-Adenosyl-homocysteine + Cobalt-precorrin 6 + H+ in the cytosol. S-Adenosyl-L-Methionine:Cobalt-Precorrin-5B (C1)-Methyltransferase (EC 2.1.1.195), encoded by fpra:CG447_11805 or pth:PTH_0951.
- Co2+ + Sirohydrochlorin ⇌ Cobalt-precorrin 2 + 2 H+ in the cytosol. Anaerobic Cobalt Chelatase (EC 4.99.1.3), encoded by kal:KALB_1452.
- UroporphyrinogenI + 4 H+ → CoproporphyrinogenI + 4 CO2 in the cytosol. RXN-10642 (EC 4.1.1.37), encoded by hcn:HPB14_03655.
- Dimethylbenzimidazole + Nicotinate ribonucleotide ⇌ Niacin + alpha-Ribazole 5'-phosphate + H+ in the cytosol. CobT (EC 2.4.2.21), encoded by bpsa:BBU_1201.
- L-Glutamate1-semialdehyde ⇌ 5-Aminolevulinate in the cytosol. (S)-4-Amino-5-oxopentanoate 4,5-aminomutase (EC 5.4.3.8), encoded by hcn:HPB14_01515.
- 2 5-Aminolevulinate → 2 H2O + H+ + Porphobilinogen in the cytosol. 5-Aminolevulinate hydro-lyase(adding 5-aminolevulinate and (EC 4.2.1.24), encoded by hcn:HPB14_00785.
- 4 Porphobilinogen + H2O → 4 NH3 + Hydroxymethylbilane in the cytosol. (4-[2-carboxyethyl]-3-[carboxymethyl]pyrrol-2-yl)methyltransferase (hydrolysing) (EC 2.5.1.61, 4.3.1.8), encoded by hcn:HPB14_01170.
- Hydroxymethylbilane ⇌ UroporphyrinogenIII + H2O in the cytosol. Hydroxymethylbilane hydro-lyase(cyclizing) (EC 4.2.1.75), encoded by hcn:HPB14_05800.
- 4 H+ + UroporphyrinogenIII → 4 CO2 + CoproporphyrinogenIII in the cytosol. Uroporphyrinogen Iii Decarboxylase (EC 4.1.1.37), encoded by hcn:HPB14_03655.
- 2 S-Adenosyl-L-methionine + CoproporphyrinogenIII ⇌ 2 L-Methionine + ProtoporphyrinogenIX + 2 5'-Deoxyadenosine + 2 CO2 in the cytosol. Coproporphyrinogen-Iii:S-Adenosyl-L-Methionine Oxidoreductase(Decarboxylating) (EC 1.3.98.3, 1.3.99.22), encoded by hcn:HPB14_03345 or hph:HPLT_06135.
- Mg + Protoporphyrin + H2O + ATP ⇌ Mg-protoporphyrin IX + ADP + Phosphate + 3 H+ in the cytosol. Magnesium-protoporphyrin IX chelatase (EC 6.6.1.1), encoded by stq:Spith_1491.
- Fe2+ + Protoporphyrin ⇌ Heme + 2 H+ in the cytosol. FCLT (EC 4.99.1.1), encoded by hcn:HPB14_05030.
- O2 + 4 H+ + 4 Fe2+ ⇌ 4 fe3 + 2 H2O in the cytosol. Ferroxidase, Iron Ii:Oxygen Oxidoreductase (EC 1.16.3.1), encoded by saci:Sinac_7157.
- Protochlorophyllide + H2O + ATP + H+ ⇌ Chlorophyllide + ADP + Phosphate in the cytosol. Atp-Dependent Ferredoxin:Protochlorophyllide-A 7,8-Oxidoreductase (EC 1.18.-.-, 1.3.7.7), encoded by cph:Cpha266_2386.

Genes: hcn:HPB14_03345, hph:HPLT_06135, fpra:CG447_11805, pth:PTH_0951, hcn:HPB14_05800, kal:KALB_1452, hcn:HPB14_01170, hcn:HPB14_03655, bpsa:BBU_1201, hcn:HPB14_01515, stq:Spith_1491, hcn:HPB14_00785, hcn:HPB14_05030, saci:Sinac_7157, cph:Cpha266_2386